One subsystem of AGORA2 Streptococcus sanguinis SK150, a genome-scale metabolic model of Streptococcus sanguinis SK150, version 2.01: 3 reactions and 4 genes.

- 4-hydroxybenzoate + H+ <=> CO2 + Phenol in the cytosol. 4 hydroxybenzoate carboxy lyase phenol forming, encoded by WP_002909901.1 or HMPREF9383_RS04055.
- 4-nitrophenyl phosphate(2-) + H2O => H+ + phosphate + 4-Hydroxynitrobenzene, p-Nitrophenol in the cytosol. 4-Nitrophenyl phosphate phosphohydrolase (EC 3.1.3.1, 3.1.3.2, 3.1.3.41), encoded by WP_002909381.1.
- Dihydrophloroglucinol + H2O <=> 3-Hydroxy-5-oxohexanoate + H+ in the cytosol. Dihydrophloroglucinol hydrolase, encoded by HMPREF9383_RS01470.

Subsystem: Aminobenzoate degradation